1316409.3 (emmamglass/PATHGENN): Nicotinate and nicotinamide metabolism
Organism: Streptococcus sp. HSISB1
18 reactions and 28 genes.
The model file names no subsystems; reactions are grouped by the subsystem or pathway that their identifiers have in BiGG, VMH, KEGG or MetaCyc, so a group may be only a fragment of its pathway.
Identifiers like ldn:H9L06_04415 are KEGG genes, often of other species, which seem to stand in for this genome's matching genes.

1. L-aspartate:NADP+ oxidoreductase (deaminating), EC 1.4.1.21
   NADP + L-Aspartate <=> Iminoaspartate + NADPH + H+  (cytosol)
   Genes: ldn:H9L06_04415

2. L-aspartate:NAD+ oxidoreductase (deaminating), EC 1.4.1.21
   NAD + L-Aspartate <=> NADH + H+ + Iminoaspartate  (cytosol)
   Genes: ldn:H9L06_04415

3. Quinolinate Synthase, EC 2.5.1.72
   Glycerone-phosphate + Iminoaspartate => 2 H2O + Phosphate + H+ + Quinolinate  (cytosol)
   Genes: slu:KE3_1779 or sif:Sinf_1655

4. NAD diphosphatase, EC 3.6.1.22, 3.6.1.9
   H2O + NAD => Nicotinamide ribonucleotide + AMP + 2 H+  (cytosol)
   Genes: sga:GALLO_1585 or lua:D4A81_08400

5. Atp:Nicotinamide-Nucleotide Adenylyltransferase, Nucleus, EC 2.7.7.1, 2.7.7.18
   ATP + Nicotinamide ribonucleotide <=> NAD + PPi  (cytosol)
   Genes: smf:Smon_0517 or sga:GALLO_1862 or obj:EIO64_03080 or mul:MUL_3692

6. ATP:N-ribosylnicotinamide 5'-phosphotransferase, EC 2.7.1.22
   ATP + N-Ribosylnicotinamide <=> ADP + H+ + Nicotinamide ribonucleotide  (cytosol)
   Genes: smf:Smon_0517

7. Nicotinamide ribonucleotide phosphohydrolase, EC 3.1.3.5
   H2O + Nicotinamide ribonucleotide <=> Phosphate + N-Ribosylnicotinamide  (cytosol)
   Genes: bih:BIP78_1623 or sif:Sinf_1015 or llm:llmg_0192 or paea:R70723_06215 or hda:BB347_09580 or tco:Theco_1499 or cprv:CYPRO_1799

8. N-Ribosylnicotinamide:orthophosphate ribosyltransferase, EC 2.4.2.1
   N-Ribosylnicotinamide + Phosphate <=> Nicotinamide + H+ + Ribose 1-phosphate  (cytosol)
   Genes: sga:GALLO_0941 or ols:Olsu_1422 or sif:Sinf_0708 or slu:KE3_0768

9. Nicotinate D-ribonucleoside:orthophosphate ribosyltransferase, EC 2.4.2.1
   Nicotinate D-ribonucleoside + Phosphate <=> H+ + Niacin + Ribose 1-phosphate  (cytosol)
   Genes: sga:GALLO_0941 or ols:Olsu_1422 or sif:Sinf_0708 or slu:KE3_0768

10. Nicotinate Phosphoribosyltransferase, EC 2.4.2.11
   PPi + Nicotinate ribonucleotide <=> PRPP + Niacin  (cytosol)
   Genes: aaxa:NCTC10138_01451 or sif:Sinf_0386 or slu:KE3_0462

11. N-ribosylnicotinamide ribohydrolase, EC 3.2.2.-, 3.2.2.1
   H2O + N-Ribosylnicotinamide => beta-D-Ribofuranose + H+ + Nicotinamide  (cytosol)
   Genes: slu:KE3_1439

12. Nicotinamide-D-ribonucleotide amidohydrolase, EC 3.5.1.42
   H2O + Nicotinamide ribonucleotide <=> NH3 + Nicotinate ribonucleotide  (cytosol)
   Genes: sif:Sinf_1893

13. Deamino-NAD+ nucleotidohydrolase, EC 3.6.1.22, 3.6.1.9
   Deamido-NAD + H2O <=> AMP + 2 H+ + Nicotinate ribonucleotide  (cytosol)
   Genes: sga:GALLO_1585 or lua:D4A81_08400

14. Atp:Nicotinamide-Nucleotide Adenylyltransferase, Nucleus, EC 2.7.7.1, 2.7.7.18
   ATP + Nicotinate ribonucleotide => PPi + Deamido-NAD  (cytosol)
   Genes: smf:Smon_0517 or sga:GALLO_1862 or obj:EIO64_03080 or mul:MUL_3692

15. Nad(+) Synthetase, EC 6.3.1.5, 6.3.5.1
   ATP + NH3 + Deamido-NAD => NAD + PPi + AMP + 2 H+  (cytosol)
   Genes: sif:Sinf_0387

16. Nicotinate D-ribonucleotide phosphohydrolase, EC 3.1.3.5
   H2O + Nicotinate ribonucleotide => Phosphate + Nicotinate D-ribonucleoside  (cytosol)
   Genes: bih:BIP78_1623 or sif:Sinf_1015 or llm:llmg_0192 or paea:R70723_06215 or hda:BB347_09580 or tco:Theco_1499 or cprv:CYPRO_1799

17. Rxnbwi-19.X, EC 2.7.1.23
   ATP + NAD <=> NADP + ADP + H+  (cytosol)
   Genes: sif:Sinf_0825

18. L-Aspartate Oxidase, EC 1.4.3.16
   O2 + L-Aspartate => H2O2 + Iminoaspartate  (cytosol)
   Genes: sif:Sinf_1654